Pyrimidine synthesis in Enterobacter cancerogenus ATCC 35316
Subsystem of AGORA 1.03 Enterobacter cancerogenus ATCC 35316, a genome-scale metabolic model of Enterobacter cancerogenus ATCC 35316. It holds 25 reactions and 19 genes.

1. Carbamoyl-Phosphate Synthase (Glutamine-Hydrolysing), EC 6.3.5.5
   2 ATP + L-glutamine + Water + Bicarbonate => 2 ADP + Carbamoyl phosphate + L-glutamate(1-) + 2 proton + hydrogenphosphate  (cytosol)
   Genes: 500639.8.peg.488 and 500639.8.peg.489

2. aspartate carbamoyltransferase, EC 2.1.3.2
   L-aspartate(1-) + Carbamoyl phosphate => N-Carbamoyl-L-aspartate + proton + hydrogenphosphate  (cytosol)
   Genes: 500639.8.peg.4029

3. Dihydroorotase, EC 3.5.2.3
   (S)-dihydroorotate + Water <=> N-Carbamoyl-L-aspartate + proton  (cytosol)
   Genes: 500639.8.peg.884

4. CTP Synthase (Glutamine), EC 6.3.4.2
   ATP + L-glutamine + Water + UTP => ADP + CTP + L-glutamate(1-) + 2 proton + hydrogenphosphate  (cytosol)
   Genes: 500639.8.peg.3373 or 500639.8.peg.973

5. dihydoorotic acid dehydrogenase (quinone8)
   (S)-dihydroorotate + Ubiquinone-8 => Orotate + Ubiquinol-8  (cytosol)
   Genes: 500639.8.peg.794

6. Orotidine-5-phosphate pyrophosphate phosphoribosyltransferase
   Orotate + 5-Phospho-alpha-D-ribose 1-diphosphate => Orotidine 5-phosphate + Diphosphate  (cytosol)
   Genes: 500639.8.peg.2668

7. Orotidine-5-Phosphate Decarboxylase, EC 4.1.1.23
   proton + Orotidine 5-phosphate => carbon dioxide + UMP  (cytosol)
   Genes: 500639.8.peg.1524

8. dihydroorotic acid (menaquinone-8)
   (S)-dihydroorotate + Menaquinone 8 => Menaquinol 8 + Orotate  (cytosol)
   Genes: 500639.8.peg.794

9. Fumarate dependent DHORD, EC 1.3.98.1
   (S)-dihydroorotate + Fumarate => Orotate + Succinate  (cytosol)
   Genes: 500639.8.peg.794

10. (S)-Dihydroorotateoxygen oxidoreductase, EC 1.3.99.11
   (S)-dihydroorotate + O2 => Hydrogen peroxide + Orotate  (cytosol)
   Genes: 500639.8.peg.794

11. Uridine Kinase (ATP:Uridine), EC 2.7.1.213, 2.7.1.48
   ATP + Uridine => ADP + proton + UMP  (cytosol)
   Genes: 500639.8.peg.1990

12. cytidine kinase (dCTP:Cytidine)
   Cytidine + dCTP => CMP + dCDP + proton  (cytosol)
   Genes: 500639.8.peg.1990

13. cytidine kinase (dUTP:Cytidine)
   Cytidine + dUTP => CMP + dUDP + proton  (cytosol)
   Genes: 500639.8.peg.1990

14. cytidine kinase (dATP:Cytidine)
   Cytidine + dATP => CMP + dADP + proton  (cytosol)
   Genes: 500639.8.peg.1990

15. cytidine kinase (dGTP:Cytidine)
   Cytidine + dGTP => CMP + dGDP + proton  (cytosol)
   Genes: 500639.8.peg.1990

16. cytidine kinase (dTTP:Cytidine)
   Cytidine + dTTP => CMP + dTDP + proton  (cytosol)
   Genes: 500639.8.peg.1990

17. uridine kinase (GTP:Uridine), EC 2.7.1.48
   GTP + Uridine => GDP + proton + UMP  (cytosol)
   Genes: 500639.8.peg.1990

18. Urik3, EC 2.7.1.48
   ITP(3-) + Uridine => proton + IDP(3-) + UMP  (cytosol)
   Genes: 500639.8.peg.1990

19. uridine kinase (UTP:Uridine)
   Uridine + UTP => proton + UDP + UMP  (cytosol)
   Genes: 500639.8.peg.1990

20. uridine kinase (dCTP:Uridine)
   dCTP + Uridine => dCDP + proton + UMP  (cytosol)
   Genes: 500639.8.peg.1990

21. uridine kinase (dUTP:Uridine)
   dUTP + Uridine => dUDP + proton + UMP  (cytosol)
   Genes: 500639.8.peg.1990

22. uridine kinase (dATP:Uridine)
   dATP + Uridine => dADP + proton + UMP  (cytosol)
   Genes: 500639.8.peg.1990

23. uridine kinase (dGTP:Uridine)
   dGTP + Uridine => dGDP + proton + UMP  (cytosol)
   Genes: 500639.8.peg.1990

24. uridine kinase (dTTP:Uridine)
   dTTP + Uridine => dTDP + proton + UMP  (cytosol)
   Genes: 500639.8.peg.1990

25. yUMP synthetase
   alpha-D-Ribose 5-phosphate + uracil <=> Water + Pseudouridine 5-phosphate  (cytosol)
   Genes: (500639.8.peg.1256 and 500639.8.peg.1538 and 500639.8.peg.3195 and 500639.8.peg.52 and 500639.8.peg.908 and 500639.8.peg.957) or (500639.8.peg.147 and 500639.8.peg.3767) or (500639.8.peg.1538 and 500639.8.peg.3195 and 500639.8.peg.475 and 500639.8.peg.52 and 500639.8.peg.908 and 500639.8.peg.957)